One subsystem of bin_19 (hariszaf/microbetag), a genome-scale metabolic model of an organism or community that the file does not name: 6 reactions and 4 genes.
The model file names no subsystems; reactions are grouped by the subsystem or pathway that their identifiers have in BiGG, VMH, KEGG or MetaCyc, so a group may be only a fragment of its pathway.

reaction | equation | compartment | EC | gene rule | PMID
Hydroxymethylpyrimidine kinase (CTP) | 4-Amino-5-hydroxymethyl-2-methylpyrimidine + CTP => 4-Amino-2-methyl-5-phosphomethylpyrimidine + CDP + H+ | cytosol | - | bin_19_peg_2062 | -
Hydroxymethylpyrimidine kinase (UTP) | 4-Amino-5-hydroxymethyl-2-methylpyrimidine + UTP => 4-Amino-2-methyl-5-phosphomethylpyrimidine + H+ + UDP | cytosol | - | bin_19_peg_2062 | -
Hydroxymethylpyrimidine kinase (GTP) | 4-Amino-5-hydroxymethyl-2-methylpyrimidine + GTP => 4-Amino-2-methyl-5-phosphomethylpyrimidine + GDP + H+ | cytosol | - | bin_19_peg_2062 | -
5,10-methylenetetrahydrofolate reductase (FADH2) | FADH2 + H+ + 5,10-Methylenetetrahydrofolate => 5-Methyltetrahydrofolate + FAD | cytosol | 1.7.99.5 | bin_19_peg_3378 | -
Phosphopantothenate-cysteine ligase | D-4'-Phosphopantothenate + CTP + L-Cysteine => N-((R)-4-Phosphopantothenoyl)-L-cysteine + CDP + H+ + Phosphate | cytosol | 6.3.2.5 | bin_19_peg_542 | -
Protoporphyrinogen oxidase (anaerobic, FAD) | 3 FAD + Protoporphyrinogen IX => 3 FADH2 + Protoporphyrin | cytosol | - | bin_19_peg_3159 | -

Subsystem: Vitamins and Cofactor Biosynthesis